Andres (Talon-Jost/SynCom): assimilatory sulfate reduction III
Organism: an organism or community that the file does not name
5 reactions and 5 genes.

1. ATP:sulfate adenylyltransferase (rxn00379_c0), EC 2.7.7.4
   ATP + Sulfate <-> PPi + APS  (cytosol)
   Genes: gnl_DSMZ_unitig_0_quiver_consensus_1080951_1081856 and gnl_DSMZ_unitig_0_quiver_consensus_1082359_1084254

2. AMP,sulfite:thioredoxin-disulfide oxidoreductase(adenosine-5'-phosphosulfate-forming) (rxn05256_c0), EC 1.8.4.10
   APS + trdrd -> H+ + AMP + Sulfite + trdox  (cytosol)
   Genes: gnl_DSMZ_unitig_0_quiver_consensus_2019171_2018392

3. hydrogen-sulfide:NADP+ oxidoreductase (rxn00623_c0), EC 1.8.2.2
   3 H+ + 3 NADPH + Sulfite -> 3 H2O + 3 NADP + H2S  (cytosol)
   Genes: gnl_DSMZ_unitig_0_quiver_consensus_996629_995235 or gnl_DSMZ_unitig_0_quiver_consensus_3959947_3959165

4. Hydrogen selenide:NADP+ oxidoreductase (rxn02570_c0), EC 1.8.1.2
   3 H2O + 4 NADP + Selenide <-> 2 H+ + 4 NADPH + Selenite  (cytosol)
   Genes: gnl_DSMZ_unitig_0_quiver_consensus_996629_995235

5. ATP:selenate adenylyltransferase (rxn03373_c0), EC 2.7.7.4
   ATP + Selenate -> PPi + H+ + Adenylylselenate  (cytosol)
   Genes: gnl_DSMZ_unitig_0_quiver_consensus_1080951_1081856 and gnl_DSMZ_unitig_0_quiver_consensus_1082359_1084254

Genes: gnl_DSMZ_unitig_0_quiver_consensus_1080951_1081856, gnl_DSMZ_unitig_0_quiver_consensus_1082359_1084254, gnl_DSMZ_unitig_0_quiver_consensus_996629_995235, gnl_DSMZ_unitig_0_quiver_consensus_3959947_3959165, gnl_DSMZ_unitig_0_quiver_consensus_2019171_2018392